AGORA2 Lactobacillus animalis KCTC 3501: Glycerophospholipid metabolism (part 2 of 2)
Organism: Lactobacillus animalis KCTC 3501
155 reactions and 17 genes.
Reactions are grouped by the subsystem they have in other AGORA2 strains.

- 1-isotetradecanoyl-sn-glycerol 3-phosphate (12-methyl-tridecanoyl, iso-C14) + fa1coa,Iso-C14:0 CoA Isotetradecanoyl-CoA => CoA + H+ + 1,2-diisotetradecanoyl-sn-glycerol 3-phosphate (12-methyl-tridecanoyl, iso-C14) in the cytoplasm. isotetradecanoyl-1-acylglycerol-3-phosphate O-acyltransferase (EC 2.3.1.51), encoded by g.3735.peg.1625. MetaNetX MNXR28673.
- CTP + H+ + 1,2-diisotetradecanoyl-sn-glycerol 3-phosphate (12-methyl-tridecanoyl, iso-C14) => CDP-1,2-diisotetradecanoylglycerol (12-methyl-tridecanoyl, iso-C14) + Diphosphate in the cytoplasm. isotetradecanoyl-phosphatidate cytidylyltransferase (EC 2.7.7.41), encoded by g.3735.peg.136. MetaNetX MNXR80503.
- CDP-1,2-diisotetradecanoylglycerol (12-methyl-tridecanoyl, iso-C14) + Glycerol 3-phosphate => CMP + H+ + Phosphatidylglycerophosphate (12-methyltridecanoyl, iso-C14) in the cytoplasm. isotetradecanoyl-CDPdiacylglycerolsn-glycerol-3-phosphate 3-phosphatidyltransferase (EC 2.7.8.5), encoded by g.3735.peg.714. MetaNetX MNXR28718.
- Glycerol 3-phosphate + H+ + fa3coa,Iso-C15:0 CoA Isopentadecanoyl-CoA => 1-isopentadecanoyl-sn-glycerol 3-phosphate (13-methyl-tetradecanoyl, iso-C15) + CoA in the cytoplasm. isopentadecanoyl-glycerol-3-phosphate O-acyltransferase (EC 2.3.1.15), encoded by g.3735.peg.1728 and g.3735.peg.1723. MetaNetX MNXR28665.
- 1-isopentadecanoyl-sn-glycerol 3-phosphate (13-methyl-tetradecanoyl, iso-C15) + fa3coa,Iso-C15:0 CoA Isopentadecanoyl-CoA => CoA + H+ + 1,2-diisopentadecanoyl-sn-glycerol 3-phosphate (13-methyl-tetradecanoyl, iso-C15) in the cytoplasm. isopentadecanoyl-1-acylglycerol-3-phosphate O-acyltransferase (EC 2.3.1.51), encoded by g.3735.peg.1625. MetaNetX MNXR28674.
- CTP + H+ + 1,2-diisopentadecanoyl-sn-glycerol 3-phosphate (13-methyl-tetradecanoyl, iso-C15) => CDP-1,2-diisopentadecanoylglycerol (13-methyl-tetradecanoyl, iso-C15) + Diphosphate in the cytoplasm. isopentadecanoyl-phosphatidate cytidylyltransferase (EC 2.7.7.41), encoded by g.3735.peg.136. MetaNetX MNXR80504.
- CDP-1,2-diisopentadecanoylglycerol (13-methyl-tetradecanoyl, iso-C15) + Glycerol 3-phosphate => CMP + H+ + Phosphatidylglycerophosphate (13-methyltetradecanoyl, iso-C15) in the cytoplasm. isopentadecanoyl-CDPdiacylglycerolsn-glycerol-3-phosphate 3-phosphatidyltransferase (EC 2.7.8.5), encoded by g.3735.peg.714. MetaNetX MNXR28719.
- Glycerol 3-phosphate + H+ + fa6coa,Iso-C16:0 CoA Isohexadecanoyl-CoA => 1-isohexadecanoyl-sn-glycerol 3-phosphate (14-methyl-pentadecanoyl, iso-C16) + CoA in the cytoplasm. isohexadecanoyl-glycerol-3-phosphate O-acyltransferase (EC 2.3.1.15), encoded by g.3735.peg.1723 and g.3735.peg.1728. MetaNetX MNXR28667.
- 1-isohexadecanoyl-sn-glycerol 3-phosphate (14-methyl-pentadecanoyl, iso-C16) + fa6coa,Iso-C16:0 CoA Isohexadecanoyl-CoA => CoA + H+ + 1,2-diisohexadecanoyl-sn-glycerol 3-phosphate (14-methyl-pentadecanoyl, iso-C16) in the cytoplasm. isohexadecanoyl-1-acylglycerol-3-phosphate O-acyltransferase (EC 2.3.1.51), encoded by g.3735.peg.1625. MetaNetX MNXR28676.
- CTP + H+ + 1,2-diisohexadecanoyl-sn-glycerol 3-phosphate (14-methyl-pentadecanoyl, iso-C16) => CDP-1,2-diisohexadecanoylglycerol (14-methyl-pentadecanoyl, iso-C16) + Diphosphate in the cytoplasm. isohexadecanoyl-phosphatidate cytidylyltransferase (EC 2.7.7.41), encoded by g.3735.peg.136. MetaNetX MNXR80506.
- CDP-1,2-diisohexadecanoylglycerol (14-methyl-pentadecanoyl, iso-C16) + Glycerol 3-phosphate => CMP + H+ + Phosphatidylglycerophosphate (14-methylpentadecanoyl, iso-C16) in the cytoplasm. isohexadecanoyl-CDPdiacylglycerolsn-glycerol-3-phosphate 3-phosphatidyltransferase (EC 2.7.8.5), encoded by g.3735.peg.714. MetaNetX MNXR28721.
- Glycerol 3-phosphate + fa11coa, Iso-C17:0 CoA Isoheptadecanoyl-CoA => 1-isoheptadecanoyl-sn-glycerol 3-phosphate (15-methyl-hexadecanoyl, iso-C17) + CoA in the cytoplasm. isoheptadecanoyl-glycerol-3-phosphate O-acyltransferase (EC 2.3.1.15), encoded by g.3735.peg.1723 and g.3735.peg.1728. MetaNetX MNXR28662.
- 1-isoheptadecanoyl-sn-glycerol 3-phosphate (15-methyl-hexadecanoyl, iso-C17) + fa11coa, Iso-C17:0 CoA Isoheptadecanoyl-CoA => CoA + 1,2-diisoheptadecanoyl-sn-glycerol 3-phosphate (15-methyl-hexadecanoyl, iso-C17) in the cytoplasm. isoheptadecanoyl-1-acylglycerol-3-phosphate O-acyltransferase (EC 2.3.1.51), encoded by g.3735.peg.1625. MetaNetX MNXR28672.
- CTP + H+ + 1,2-diisoheptadecanoyl-sn-glycerol 3-phosphate (15-methyl-hexadecanoyl, iso-C17) => CDP-1,2-diisoheptadecanoylglycerol (15-methyl-hexadecanoyl, iso-C17) + Diphosphate in the cytoplasm. isoheptadecanoyl-phosphatidate cytidylyltransferase (EC 2.7.7.41), encoded by g.3735.peg.136. MetaNetX MNXR80501.
- CDP-1,2-diisoheptadecanoylglycerol (15-methyl-hexadecanoyl, iso-C17) + Glycerol 3-phosphate => CMP + H+ + Phosphatidylglycerophosphate (15-methyl-hexadecanoyl, iso-C17) in the cytoplasm. isoheptadecanoyl-CDPdiacylglycerolsn-glycerol-3-phosphate 3-phosphatidyltransferase (EC 2.7.8.5), encoded by g.3735.peg.714. MetaNetX MNXR28716.
- H2O + Phosphatidylglycerophosphate (15-methyl-hexadecanoyl, iso-C17) => Phosphatidylglycerol (15-methyl-hexadecanoyl, iso-C17) + phosphate in the cytoplasm. isoheptadecanoyl-Phosphatidylglycerophosphate phosphohydrolase (EC 3.1.3.27), no gene assigned. MetaNetX MNXR28722.
- CDP-1,2-diisoheptadecanoylglycerol (15-methyl-hexadecanoyl, iso-C17) + L-serine => CMP + H+ + Phosphatidylserine (15-methyl-hexadecanoyl, iso-C17) in the cytoplasm. isoheptadecanoyl-CDPdiacylglycerol-serine O-phosphatidyltransferase (EC 2.7.8.8), no gene assigned. MetaNetX MNXR28683.
- H+ + Phosphatidylserine (15-methyl-hexadecanoyl, iso-C17) => CO2 + Phosphatidylethanolamine (15-methyl-hexadecanoyl, iso-C17) in the cytoplasm. isoheptadecanoyl-phosphatidylserine decarboxylase (EC 4.1.1.65), no gene assigned. MetaNetX MNXR28689.
- H2O + 1,2-diisoheptadecanoyl-sn-glycerol 3-phosphate (15-methyl-hexadecanoyl, iso-C17) => 1,2-Diisoheptadecanoyl-sn-glycerol + phosphate in the cytoplasm. isoheptadecanoyl-phosphatidic acid phosphatase (EC 3.1.3.4), no gene assigned. MetaNetX MNXR28695.
- 1,2-Diisoheptadecanoyl-sn-glycerol + ATP => ADP + H+ + 1,2-diisoheptadecanoyl-sn-glycerol 3-phosphate (15-methyl-hexadecanoyl, iso-C17) in the cytoplasm. isoheptadecanoyl-Diacylglycerol kinase (EC 2.7.1.107), encoded by g.3735.peg.212. MetaNetX MNXR28710.
- CTP + Glycerol 3-phosphate + H+ => CDPglycerol + Diphosphate in the cytoplasm. glycerol-3-phosphate cytidylyltransferase (EC 2.7.7.39), no gene assigned. MetaNetX MNXR99874.
- Glycerol 3-phosphate + NAD+ <=> Dihydroxyacetone phosphate + H+ + NADH in the cytoplasm. Glycerol-3-Phosphate Dehydrogenase (NAD) (EC 1.1.1.94), encoded by g.3735.peg.1110 or g.3735.peg.1110. MetaNetX MNXR2438.
- Glycerol 3-phosphate + NADP+ => Dihydroxyacetone phosphate + H+ + NADPH in the cytoplasm. glycerol-3-phosphate dehydrogenase (NADP) (EC 1.1.1.94), encoded by g.3735.peg.1110 or g.3735.peg.1110. Rhea 11099; KEGG R00844; MetaNetX MNXR99877.
- FAD + Glycerol 3-phosphate => Dihydroxyacetone phosphate + FADH2 in the cytoplasm. glycerol 3 phosphate dehydrogenase FAD irreversible, encoded by g.3735.peg.1276.
- CDP-1,2-dioctadecanoylglycerol + L-serine => CMP + H+ + phosphatidylserine (dioctadecanoyl, n-C18:0) in the cytoplasm. Phosphatidylserine syntase (n-C18:0) (EC 2.7.8.8), no gene assigned. MetaNetX MNXR69817.
- H+ + phosphatidylserine (dioctadecanoyl, n-C18:0) => CO2 + phosphatidylethanolamine (dioctadecanoyl, n-C18:0) in the cytoplasm. Phosphatidylserine decarboxylase (n-C18:0) (EC 4.1.1.65), no gene assigned. MetaNetX MNXR69806.
- 1,2-Diacyl-sn-glycerol (didodecanoyl, n-C12:0) + ATP => ADP + H+ + 1,2-didodecanoyl-sn-glycerol 3-phosphate in the cytoplasm. diacylglycerol kinase (n-C12:0) (EC 2.7.1.107), encoded by g.3735.peg.212. MetaNetX MNXR94179.
- 1,2-Diacyl-sn-glycerol (ditetradecanoyl, n-C14:0) + ATP => ADP + H+ + 1,2-ditetradecanoyl-sn-glycerol 3-phosphate in the cytoplasm. diacylglycerol kinase (n-C14:0) (EC 2.7.1.107), encoded by g.3735.peg.212. MetaNetX MNXR94180.
- 1,2-Diacyl-sn-glycerol (ditetradec-7-enoyl, n-C14:1) + ATP => ADP + H+ + 1,2-ditetradec-7-enoyl-sn-glycerol 3-phosphate in the cytoplasm. diacylglycerol kinase (n-C14:1) (EC 2.7.1.107), encoded by g.3735.peg.212. MetaNetX MNXR94181.
- 1,2-Diacyl-sn-glycerol (dihexadecanoyl, n-C16:0) + ATP => ADP + H+ + 1,2-dihexadecanoyl-sn-glycerol 3-phosphate in the cytoplasm. diacylglycerol kinase (n-C16:0) (EC 2.7.1.107), encoded by g.3735.peg.212. MetaNetX MNXR82117.
- 1,2-Diacyl-sn-glycerol (dihexadec-9-enoyl, n-C16:1) + ATP => ADP + H+ + 1,2-dihexadec-9-enoyl-sn-glycerol 3-phosphate in the cytoplasm. diacylglycerol kinase (n-C16:1) (EC 2.7.1.107), encoded by g.3735.peg.212. MetaNetX MNXR94182.
- 1,2-Diacyl-sn-glycerol (dioctadec-11-enoyl, n-C18:1) + ATP => ADP + H+ + 1,2-dioctadec-11-enoyl-sn-glycerol 3-phosphate in the cytoplasm. diacylglycerol kinase (n-C18:1) (EC 2.7.1.107), encoded by g.3735.peg.212. MetaNetX MNXR94184.
- sn-Glycero-3-phosphocholine + H2O => Choline + Glycerol 3-phosphate + H+ in the cytoplasm. Glycerophosphodiester Phosphodiesterase (Glycerophosphocholine) (EC 3.1.4.2, 3.1.4.46), encoded by g.3735.peg.521 or g.3735.peg.1259. Rhea 16064; KEGG R01030; MetaNetX MNXR100410.
- ATP + Choline => ADP + choline phosphate(1-) + H+ in the cytoplasm. Choline Kinase (EC 2.7.1.32), encoded by g.3735.peg.1290. Rhea 12840; KEGG R01021; MetaNetX MNXR96702.
- 1,2-Dianteisopentadecanoyl-sn-glycerol + ATP => ADP + H+ + 1,2-dianteisopentadecanoyl-sn-glycerol 3-phosphate (12-methyl-tetradecanoyl, anteiso-C15) in the cytoplasm. anteisopentadecanoyl-Diacylglycerol kinase (EC 2.7.1.107), encoded by g.3735.peg.212. MetaNetX MNXR28714.
- 1,2-Diisohexadecanoyl-sn-glycerol + ATP => ADP + H+ + 1,2-diisohexadecanoyl-sn-glycerol 3-phosphate (14-methyl-pentadecanoyl, iso-C16) in the cytoplasm. isohexadecanoyl-Diacylglycerol kinase (EC 2.7.1.107), encoded by g.3735.peg.212. MetaNetX MNXR28715.
- 1,2-Diisopentadecanoyl-sn-glycerol + ATP => ADP + H+ + 1,2-diisopentadecanoyl-sn-glycerol 3-phosphate (13-methyl-tetradecanoyl, iso-C15) in the cytoplasm. isopentadecanoyl-Diacylglycerol kinase (EC 2.7.1.107), encoded by g.3735.peg.212. MetaNetX MNXR28713.
- 1,2-Diisotetradecanoyl-sn-glycerol + ATP => ADP + H+ + 1,2-diisotetradecanoyl-sn-glycerol 3-phosphate (12-methyl-tridecanoyl, iso-C14) in the cytoplasm. isotetradecanoyl-Diacylglycerol kinase (EC 2.7.1.107), encoded by g.3735.peg.212. MetaNetX MNXR28712.
- 1-Acyl-sn-glycero-3-phosphoethanolamine (n-C12:0) + H2O => laurate + sn-Glycero-3-phosphoethanolamine + H+ in the cytoplasm. Lysophospholipase L1 (2-acylglycerophosphoethanolamine, n-C12:0) (EC 3.1.1.5), encoded by g.3735.peg.875 or g.3735.peg.756. MetaNetX MNXR94194.
- sn-Glycero-3-phosphoethanolamine + H2O => Ethanolamine + Glycerol 3-phosphate + H+ in the cytoplasm. Glycerophosphodiester phosphodiesterase (Glycerophosphoethanolamine) (EC 3.1.4.46), encoded by g.3735.peg.521 or g.3735.peg.1259. MetaNetX MNXR2803.
- 1-Acyl-sn-glycero-3-phosphoethanolamine (n-C14:0) + H2O => sn-Glycero-3-phosphoethanolamine + H+ + tetradecanoate (n-C14:0) in the cytoplasm. Lysophospholipase L1 (2-acylglycerophosphoethanolamine, n-C14:0) (EC 3.1.1.5), encoded by g.3735.peg.756 or g.3735.peg.875. MetaNetX MNXR3277.
- 1-Acyl-sn-glycero-3-phosphoethanolamine (n-C14:1) + H2O => sn-Glycero-3-phosphoethanolamine + H+ + tetradecenoate (n-C14:1) in the cytoplasm. Lysophospholipase L1 (2-acylglycerophosphoethanolamine, n-C14:1) (EC 3.1.1.5), encoded by g.3735.peg.875 or g.3735.peg.756. MetaNetX MNXR94195.
- 1-Acyl-sn-glycero-3-phosphoethanolamine (n-C16:0) + H2O => sn-Glycero-3-phosphoethanolamine + H+ + Hexadecanoate (n-C16:0) in the cytoplasm. Lysophospholipase L1 (2-acylglycerophosphoethanolamine, n-C16:0) (EC 3.1.1.5), encoded by g.3735.peg.875 or g.3735.peg.756. MetaNetX MNXR3279.
- 1-Acyl-sn-glycero-3-phosphoethanolamine (n-C16:1) + H2O => sn-Glycero-3-phosphoethanolamine + H+ + Hexadecenoate (n-C16:1) in the cytoplasm. Lysophospholipase L1 (2-acylglycerophosphoethanolamine, n-C16:1) (EC 3.1.1.5), encoded by g.3735.peg.756 or g.3735.peg.875. MetaNetX MNXR94196.
- 1-Acyl-sn-glycero-3-phosphoethanolamine (n-C18:0) + H2O => sn-Glycero-3-phosphoethanolamine + H+ + octadecanoate (n-C18:0) in the cytoplasm. Lysophospholipase L1 (2-acylglycerophosphoethanolamine, n-C18:0) (EC 3.1.1.5), encoded by g.3735.peg.875 or g.3735.peg.756. MetaNetX MNXR80382.
- 1-Acyl-sn-glycero-3-phosphoethanolamine (n-C18:1) + H2O => sn-Glycero-3-phosphoethanolamine + H+ + octadecenoate (n-C18:1) in the cytoplasm. Lysophospholipase L1 (2-acylglycerophosphoethanolamine, n-C18:1) (EC 3.1.1.5), encoded by g.3735.peg.875 or g.3735.peg.756. MetaNetX MNXR80383.
- 1-Acyl-sn-glycero-3-phosphoglycerol (n-C12:0) + H2O => laurate + Glycerophosphoglycerol + H+ in the cytoplasm. Lysophospholipase L1 (2-acylglycerophosphoglycerol, n-C12:0) (EC 3.1.1.5), encoded by g.3735.peg.875 or g.3735.peg.756. MetaNetX MNXR94197.
- Glycerophosphoglycerol + H2O => Glycerol 3-phosphate + Glycerol + H+ in the cytoplasm. Glycerophosphodiester phosphodiesterase (Glycerophosphoglycerol) (EC 3.1.4.46), encoded by g.3735.peg.521 or g.3735.peg.1259. MetaNetX MNXR69183.
- 1-Acyl-sn-glycero-3-phosphoglycerol (n-C14:0) + H2O => Glycerophosphoglycerol + H+ + tetradecanoate (n-C14:0) in the cytoplasm. Lysophospholipase L1 (2-acylglycerophosphoglycerol, n-C14:0) (EC 3.1.1.5), encoded by g.3735.peg.875 or g.3735.peg.756. MetaNetX MNXR94198.
- 1-Acyl-sn-glycero-3-phosphoglycerol (n-C14:1) + H2O => Glycerophosphoglycerol + H+ + tetradecenoate (n-C14:1) in the cytoplasm. Lysophospholipase L1 (2-acylglycerophosphoglycerol, n-C14:1) (EC 3.1.1.5), encoded by g.3735.peg.875 or g.3735.peg.756. MetaNetX MNXR94199.
- 1-Acyl-sn-glycero-3-phosphoglycerol (n-C16:0) + H2O => Glycerophosphoglycerol + H+ + Hexadecanoate (n-C16:0) in the cytoplasm. Lysophospholipase L1 (2-acylglycerophosphoglycerol, n-C16:0) (EC 3.1.1.5), encoded by g.3735.peg.875 or g.3735.peg.756. MetaNetX MNXR94200.
- 1-Acyl-sn-glycero-3-phosphoglycerol (n-C16:1) + H2O => Glycerophosphoglycerol + H+ + Hexadecenoate (n-C16:1) in the cytoplasm. Lysophospholipase L1 (2-acylglycerophosphoglycerol, n-C16:1) (EC 3.1.1.5), encoded by g.3735.peg.756 or g.3735.peg.875. MetaNetX MNXR94201.
- 1-Acyl-sn-glycero-3-phosphoglycerol (n-C18:0) + H2O => Glycerophosphoglycerol + H+ + octadecanoate (n-C18:0) in the cytoplasm. Lysophospholipase L1 (2-acylglycerophosphoglycerol, n-C18:0) (EC 3.1.1.5), encoded by g.3735.peg.875 or g.3735.peg.756. MetaNetX MNXR94202.
- 1-Acyl-sn-glycero-3-phosphoglycerol (n-C18:1) + H2O => Glycerophosphoglycerol + H+ + octadecenoate (n-C18:1) in the cytoplasm. Lysophospholipase L1 (2-acylglycerophosphoglycerol, n-C18:1) (EC 3.1.1.5), encoded by g.3735.peg.875 or g.3735.peg.756. MetaNetX MNXR69346.
- 2-dodecanoyl-sn-glycerol 3-phosphate + H2O => laurate + Glycerol 3-phosphate + 2 H+ in the cytoplasm. Lysophospholipase L2 (2-acylglycerophosphotidate, n-C12:0) (EC 3.1.1.5), encoded by g.3735.peg.875 or g.3735.peg.756. MetaNetX MNXR69347.
- 2-tetradecanoyl-sn-glycerol 3-phosphate + H2O => Glycerol 3-phosphate + 2 H+ + tetradecanoate (n-C14:0) in the cytoplasm. Lysophospholipase L2 (2-acylglycerophosphotidate, n-C14:0) (EC 3.1.1.5), encoded by g.3735.peg.756 or g.3735.peg.875. MetaNetX MNXR69348.
- 2-tetradec-7-enoyl-sn-glycerol 3-phosphate + H2O => Glycerol 3-phosphate + 2 H+ + tetradecenoate (n-C14:1) in the cytoplasm. Lysophospholipase L2 (2-acylglycerophosphotidate, n-C14:1) (EC 3.1.1.5), encoded by g.3735.peg.875 or g.3735.peg.756. MetaNetX MNXR69349.
- 2-hexadecanoyl-sn-glycerol 3-phosphate + H2O => Glycerol 3-phosphate + 2 H+ + Hexadecanoate (n-C16:0) in the cytoplasm. Lysophospholipase L2 (2-acylglycerophosphotidate, n-C16:0) (EC 3.1.1.5), encoded by g.3735.peg.756 or g.3735.peg.875. MetaNetX MNXR83224.
- 2-hexadec-9-enoyl-sn-glycerol 3-phosphate + H2O => Glycerol 3-phosphate + 2 H+ + Hexadecenoate (n-C16:1) in the cytoplasm. Lysophospholipase L2 (2-acylglycerophosphotidate, n-C16:1) (EC 3.1.1.5), encoded by g.3735.peg.875 or g.3735.peg.756. MetaNetX MNXR80385.
- 2-octadecanoyl-sn-glycerol 3-phosphate + H2O => Glycerol 3-phosphate + 2 H+ + octadecanoate (n-C18:0) in the cytoplasm. Lysophospholipase L2 (2-acylglycerophosphotidate, n-C18:0) (EC 3.1.1.5), encoded by g.3735.peg.756 or g.3735.peg.875. MetaNetX MNXR83225.
- 2-octadec-11-enoyl-sn-glycerol 3-phosphate + H2O => Glycerol 3-phosphate + 2 H+ + octadecenoate (n-C18:1) in the cytoplasm. Lysophospholipase L2 (2-acylglycerophosphotidate, n-C18:1) (EC 3.1.1.5), encoded by g.3735.peg.756 or g.3735.peg.875. MetaNetX MNXR69352.
- 2-Acyl-sn-glycero-3-phosphoethanolamine (n-C12:0) + H2O => laurate + sn-Glycero-3-phosphoethanolamine + H+ in the cytoplasm. Lysophospholipase L2 (2-acylglycerophosphoethanolamine, n-C12:0) (EC 3.1.1.5), encoded by g.3735.peg.875 or g.3735.peg.756. MetaNetX MNXR94217.
- 2-Acyl-sn-glycero-3-phosphoethanolamine (n-C14:0) + H2O => sn-Glycero-3-phosphoethanolamine + H+ + tetradecanoate (n-C14:0) in the cytoplasm. Lysophospholipase L2 (2-acylglycerophosphoethanolamine, n-C14:0) (EC 3.1.1.5), encoded by g.3735.peg.756 or g.3735.peg.875. MetaNetX MNXR3312.
- 2-Acyl-sn-glycero-3-phosphoethanolamine (n-C14:1) + H2O => sn-Glycero-3-phosphoethanolamine + H+ + tetradecenoate (n-C14:1) in the cytoplasm. Lysophospholipase L2 (2-acylglycerophosphoethanolamine, n-C14:1) (EC 3.1.1.5), encoded by g.3735.peg.756 or g.3735.peg.875. MetaNetX MNXR94218.
- 2-Acyl-sn-glycero-3-phosphoethanolamine (n-C16:0) + H2O => sn-Glycero-3-phosphoethanolamine + H+ + Hexadecanoate (n-C16:0) in the cytoplasm. Lysophospholipase L2 (2-acylglycerophosphoethanolamine, n-C16:0) (EC 3.1.1.5), encoded by g.3735.peg.756 or g.3735.peg.875. MetaNetX MNXR69370.
- 2-Acyl-sn-glycero-3-phosphoethanolamine (n-C16:1) + H2O => sn-Glycero-3-phosphoethanolamine + H+ + Hexadecenoate (n-C16:1) in the cytoplasm. Lysophospholipase L2 (2-acylglycerophosphoethanolamine, n-C16:1) (EC 3.1.1.5), encoded by g.3735.peg.756 or g.3735.peg.875. MetaNetX MNXR94219.
- 2-Acyl-sn-glycero-3-phosphoethanolamine (n-C18:0) + H2O => sn-Glycero-3-phosphoethanolamine + H+ + octadecanoate (n-C18:0) in the cytoplasm. Lysophospholipase L2 (2-acylglycerophosphoethanolamine, n-C18:0) (EC 3.1.1.5), encoded by g.3735.peg.756 or g.3735.peg.875. MetaNetX MNXR69371.
- 2-Acyl-sn-glycero-3-phosphoethanolamine (n-C18:1) + H2O => sn-Glycero-3-phosphoethanolamine + H+ + octadecenoate (n-C18:1) in the cytoplasm. Lysophospholipase L2 (2-acylglycerophosphoethanolamine, n-C18:1) (EC 3.1.1.5), encoded by g.3735.peg.875 or g.3735.peg.756. MetaNetX MNXR94220.
- 2-Acyl-sn-glycero-3-phosphoglycerol (n-C12:0) + H2O => laurate + Glycerophosphoglycerol + H+ in the cytoplasm. Lysophospholipase L2 (2-acylglycerophosphoglycerol, n-C12:0) (EC 3.1.1.5), encoded by g.3735.peg.875 or g.3735.peg.756. MetaNetX MNXR94221.
- 2-Acyl-sn-glycero-3-phosphoglycerol (n-C14:0) + H2O => Glycerophosphoglycerol + H+ + tetradecanoate (n-C14:0) in the cytoplasm. Lysophospholipase L2 (2-acylglycerophosphoglycerol, n-C14:0) (EC 3.1.1.5), encoded by g.3735.peg.756 or g.3735.peg.875. MetaNetX MNXR94222.
- 2-Acyl-sn-glycero-3-phosphoglycerol (n-C14:1) + H2O => Glycerophosphoglycerol + H+ + tetradecenoate (n-C14:1) in the cytoplasm. Lysophospholipase L2 (2-acylglycerophosphoglycerol, n-C14:1) (EC 3.1.1.5), encoded by g.3735.peg.875 or g.3735.peg.756. MetaNetX MNXR94223.
- 2-Acyl-sn-glycero-3-phosphoglycerol (n-C16:0) + H2O => Glycerophosphoglycerol + H+ + Hexadecanoate (n-C16:0) in the cytoplasm. Lysophospholipase L2 (2-acylglycerophosphoglycerol, n-C16:0) (EC 3.1.1.5), encoded by g.3735.peg.875 or g.3735.peg.756. MetaNetX MNXR94224.
- 2-Acyl-sn-glycero-3-phosphoglycerol (n-C16:1) + H2O => Glycerophosphoglycerol + H+ + Hexadecenoate (n-C16:1) in the cytoplasm. Lysophospholipase L2 (2-acylglycerophosphoglycerol, n-C16:1) (EC 3.1.1.5), encoded by g.3735.peg.875 or g.3735.peg.756. MetaNetX MNXR94225.
- 2-Acyl-sn-glycero-3-phosphoglycerol (n-C18:0) + H2O => Glycerophosphoglycerol + H+ + octadecanoate (n-C18:0) in the cytoplasm. Lysophospholipase L2 (2-acylglycerophosphoglycerol, n-C18:0) (EC 3.1.1.5), encoded by g.3735.peg.756 or g.3735.peg.875. MetaNetX MNXR94226.
- 2-Acyl-sn-glycero-3-phosphoglycerol (n-C18:1) + H2O => Glycerophosphoglycerol + H+ + octadecenoate (n-C18:1) in the cytoplasm. Lysophospholipase L2 (2-acylglycerophosphoglycerol, n-C18:1) (EC 3.1.1.5), encoded by g.3735.peg.875 or g.3735.peg.756. MetaNetX MNXR94227.
- CTP + O-phosphonatoethanaminium(1-) + H+ => CDP-ethanolamine(1-) + Diphosphate in the cytoplasm. Phosphoethanolamine Cytidyltransferase (EC 2.7.7.14), encoded by g.3735.peg.1433. Rhea 24595; KEGG R02038; MetaNetX MNXR102498.